Organism: Bos taurus
Category: Metabolite Pathway / Metabolic
Propagated by homology from SMP0026756

Summary
A triglyceride (TG, triacylglycerol, TAG, or triacylglyceride) is an ester derived from glycerol and three fatty acids. Triglycerides are the main constituents of body fat in humans and other animals, as well as vegetable fat. They are also present in the blood to enable the bidirectional transference of adipose fat and blood glucose from the liver, and are a major component of human skin oils. (Wikipedia) De novo biosynthesis of triglycerides is also known as the phosphatidic acid pathway, and it is mainly associated with the liver and adipose tissue. All membrane-localized enzymes are coloured dark green in the image. First, dihydroxyacetone phosphate (or glycerone phosphate) from glycolysis is used by the cytosolic enzyme glycerol-3-phosphate dehydrogenase [NAD(+)] to synthesize sn-glycerol 3-phosphate. Second, the mitochondrial outer membrane enzyme glycerol-3-phosphate acyltransferase esterifies an acyl-group to the sn-1 position of sn-glycerol 3-phosphate to form 1-acyl-sn-glycerol 3-phosphate (lysophosphatidic acid or LPA). The next three steps are localized to the endoplasmic reticulum membrane. The enzyme 1-acyl-sn-glycerol-3-phosphate acyltransferase converts LPA into phosphatidic acid (1,2-diacyl-sn-glycerol 3-phosphate) by esterifying an acyl-group to the sn-2 position of the glycerol backbone. Next, magnesium-dependent phosphatidate phosphatase catalyzes the conversion of phosphatidic acid into diacylglycerol. Last, the enzyme diacylglycerol O-acyltransferase synthesizes triacylglycerol from diacylglycerol and a fatty acyl-CoA.

Reactions among these elements
1. Dihydroxyacetone phosphate + NADH => Glycerol 3-phosphate + NAD; catalyst: Glycerol-3-phosphate dehydrogenase [NAD(+)], cytoplasmic (GPD1)
2. Decanoyl-CoA + Glycerol 3-phosphate => Coenzyme A + LysoPA(10:0/0:0); catalyst: Glycerol-3-phosphate acyltransferase (GNPAT), glycerol-3-phosphate acyltransferase
3. LysoPA(10:0/0:0) + Decanoyl-CoA => Coenzyme A + PA(10:0/10:0); catalyst: 1-Acyl-sn-glycerol-3-phosphate acyltransferase (AGPAT1)
4. PA(10:0/10:0) + Water => DG(10:0/10:0/0:0) + Phosphate; catalyst: Phosphatidate phosphatase
5. DG(10:0/10:0/0:0) + Heneicosanoyl-CoA => TG(10:0/10:0/21:0) + Coenzyme A; catalyst: Diacylglycerol O-acyltransferase

Proteins
Glycerol-3-phosphate dehydrogenase [NAD(+)], cytoplasmic (GPD1, Q5EA88)

Metabolites
Coenzyme A; Decanoyl-CoA; DG(10:0/10:0/0:0); Dihydroxyacetone phosphate; Glycerol 3-phosphate; Heneicosanoyl-CoA; Hydrogen Ion; LysoPA(10:0/0:0); NAD; NADH; PA(10:0/10:0); Phosphate; TG(10:0/10:0/21:0); Water

References
PMID 16305752, PMID 16276094, PMID 11860120, PMID 19393038, PMID 11827942, PMID 12077321

Pathway: De Novo Triacylglycerol Biosynthesis TG(10:0/10:0/21:0) (SMP0158606)